lane122s000543_bin.1.p (franciscozorrilla/soil_auxo): Oxidative Phosphorylation
Organism: an organism or community that the file does not name
14 reactions and 15 genes.
The model file names no subsystems; reactions are grouped by the subsystem or pathway that their identifiers have in BiGG, VMH, KEGG or MetaCyc, so a group may be only a fragment of its pathway.

1. Calcium transport via ABC system (CA2abc), EC 3.6.3.8
   ATP [cytosol] + Calcium [extracellular space] + H2O [cytosol] → ADP [cytosol] + Calcium [cytosol] + H+ [cytosol] + Phosphate [cytosol]

2. L-Lactate dehydrogenase (ubiquinone) (L_LACD2), EC 1.1.2.3
   L-Lactate + Ubiquinone-8 → Pyruvate + Ubiquinol-8  (cytosol)
   Genes: NODE_26_length_16130_cov_168_012957_10

3. Pyruvate oxidase (POX)
   H2O + Pyruvate + Ubiquinone-8 → Acetate + CO2 + Ubiquinol-8  (cytosol)
   Genes: NODE_7_length_217986_cov_104_538344_182

4. NADH dehydrogenase (ubiquinone-8 ) (NADH5)
   H+ + NADH + Ubiquinone-8 → NAD+ + Ubiquinol-8  (cytosol)
   Genes: NODE_14_length_79874_cov_130_563555_79

5. NADH dehydrogenase (demethylmenaquinone-8 & 0 protons) (NADH9)
   2-Demethylmenaquinone 8 + H+ + NADH → 2-Demethylmenaquinol 8 + NAD+  (cytosol)
   Genes: NODE_14_length_79874_cov_130_563555_79

6. NAD transhydrogenase (NADTRHD), EC 1.6.1.1, 1.6.1.2, 1.6.1.3
   NAD+ + NADPH → NADH + NADP+  (cytosol)
   Genes: NODE_6_length_220677_cov_180_328903_96

7. Nitrite Reductase (NADH) (NTRIR2x), EC 1.7.1.15, 1.7.1.4
   5 H+ + 3 NADH + Nitrite → 2 H2O + 3 NAD+ + Ammonium  (cytosol)
   Genes: NODE_2_length_541724_cov_114_847661_137

8. Polyphosphate kinase (PPK)
   ATP + Phosphate → ADP + Diphosphate  (cytosol)
   Genes: NODE_3_length_444554_cov_152_577850_336

9. Polyphosphate kinase (PPK2)
   ATP + Diphosphate → ADP + Inorganic triphosphate  (cytosol)
   Genes: NODE_3_length_444554_cov_152_577850_336

10. NAD(P) transhydrogenase (periplasm) (THD2pp), EC 1.6.1.1
   2 H+ [periplasm] + NADH [cytosol] + NADP+ [cytosol] → 2 H+ [cytosol] + NAD+ [cytosol] + NADPH [cytosol]
   Genes: NODE_6_length_220677_cov_180_328903_96

11. Thioredoxin reductase (NADPH) (TRDR), EC 1.6.4.5, 1.8.1.9
   H+ + NADPH + Oxidized thioredoxin → NADP+ + Reduced thioredoxin  (cytosol)
   Genes: NODE_11_length_102241_cov_141_220968_78 or NODE_2_length_541724_cov_114_847661_170 or NODE_6_length_220677_cov_180_328903_124 or NODE_7_length_217986_cov_104_538344_40 or NODE_9_length_184793_cov_108_979623_74 or (NODE_17_length_68392_cov_149_570929_37 and NODE_6_length_220677_cov_180_328903_124)

12. Cytochrome oxidase bd (menaquinol-8: 2 protons) (periplasm) (CYTBD2pp)
   2 H+ [cytosol] + Menaquinol 8 [cytosol] + 0.5 O2 [cytosol] → H2O [cytosol] + 2 H+ [periplasm] + Menaquinone 8 [cytosol]
   Genes: NODE_7_length_217986_cov_104_538344_81 and NODE_7_length_217986_cov_104_538344_82 and NODE_8_length_212778_cov_143_609913_60

13. L-Lactate dehydrogenase (menaquinone) (L_LACD3), EC 1.1.2.3
   L-Lactate + Menaquinone 8 → Menaquinol 8 + Pyruvate  (cytosol)
   Genes: NODE_26_length_16130_cov_168_012957_10

14. NADH dehydrogenase (menaquinone-8 & 0 protons) (NADH10)
   H+ + Menaquinone 8 + NADH → Menaquinol 8 + NAD+  (cytosol)
   Genes: NODE_14_length_79874_cov_130_563555_79